# Microbial metabolism in diverse environments - Pseudoalteromonas spongiae (part 2 of 2)
KEGG pathway pspo01120
Organism: Pseudoalteromonas spongiae (Prokaryotes > Bacteria > other Gammaproteobacteria > Pseudoalteromonas)
Projected from a reference pathway through KEGG orthologs, so not all of it need apply to this organism.

Further reactions
- L-Glutamate <=> 2-Oxoglutarate. L-Glutamate + NAD+ + H2O <=> 2-Oxoglutarate + Ammonia + NADH + H+ (R00243, EC 1.4.1.2). Catalysed by glutamate dehydrogenase: PSPO_a1730.
- 2-Oxoglutarate <=> Succinyl-CoA. 2-Oxoglutarate + CoA + NAD+ <=> Succinyl-CoA + CO2 + NADH + H+ (R08549, EC 1.2.1.105). Catalysed by 2-oxoglutarate dehydrogenase E1 component: sucA (PSPO_a1704); dihydrolipoyl dehydrogenase: pdhD; 2-oxoglutarate dehydrogenase E2 component (dihydrolipoamide succinyltransferase): sucB (PSPO_a1703).
- L-Glutamate <=> L-Glutamyl-tRNA(Glu). tRNA(Glu) + L-Glutamate + ATP <=> L-Glutamyl-tRNA(Glu) + Diphosphate + AMP (R05578, EC 6.1.1.17). Catalysed by glutamyl-tRNA synthetase: gltX (PSPO_a0616).
- L-Glutamyl-tRNA(Glu) <=> (S)-4-Amino-5-oxopentanoate. L-Glutamyl-tRNA(Glu) + NADPH + H+ <=> (S)-4-Amino-5-oxopentanoate + tRNA(Glu) + NADP+ (R04109, EC 1.2.1.70). Catalysed by glutamyl-tRNA reductase: hemA (PSPO_b1052).
- (S)-4-Amino-5-oxopentanoate <=> 5-Aminolevulinate. 5-Aminolevulinate <=> (S)-4-Amino-5-oxopentanoate (R02272, EC 5.4.3.8). Catalysed by glutamate-1-semialdehyde 2,1-aminomutase: hemL (PSPO_a0905), hemL (PSPO_a2445).
- 5-Aminolevulinate <=> Porphobilinogen. 2 5-Aminolevulinate <=> Porphobilinogen + 2 H2O (R00036, EC 4.2.1.24). Catalysed by porphobilinogen synthase: hemB (PSPO_a3093).
- Porphobilinogen <=> Hydroxymethylbilane. 4 Porphobilinogen + H2O <=> Hydroxymethylbilane + 4 Ammonia (R00084, EC 2.5.1.61). Catalysed by hydroxymethylbilane synthase: hemC (PSPO_a0054).
- Hydroxymethylbilane <=> Uroporphyrinogen III. Hydroxymethylbilane <=> Uroporphyrinogen III + H2O (R03165, EC 4.2.1.75). Catalysed by uroporphyrinogen III methyltransferase / synthase: hemX (PSPO_a0055).
- Uroporphyrinogen III <=> Precorrin 2. 2 S-Adenosyl-L-methionine + Uroporphyrinogen III <=> 2 S-Adenosyl-L-homocysteine + Precorrin 2 (R03194, EC 2.1.1.107). Catalysed by uroporphyrin-III C-methyltransferase / precorrin-2 dehydrogenase / sirohydrochlorin ferrochelatase: cysG (PSPO_a3096); uroporphyrinogen III methyltransferase / synthase: hemX.
- Precorrin 2 <=> Sirohydrochlorin. Precorrin 2 + NAD+ <=> Sirohydrochlorin + NADH + H+ (R03947, EC 1.3.1.76). Catalysed by uroporphyrin-III C-methyltransferase / precorrin-2 dehydrogenase / sirohydrochlorin ferrochelatase: cysG.
- Isocitrate <=> Glyoxylate. Isocitrate <=> Succinate + Glyoxylate (R00479, EC 4.1.3.1). Catalysed by isocitrate/methylisocitrate lyase: aceA.
- Isocitrate <=> 2-Oxoglutarate. Isocitrate + NAD+ <=> 2-Oxoglutarate + CO2 + NADH + H+ (R00709, EC 1.1.1.41). Catalysed by isocitrate dehydrogenase (NAD+): PSPO_b0908.
- 3-Phospho-D-glycerate <=> 3-Phosphonooxypyruvate. 3-Phospho-D-glycerate + NAD+ <=> 3-Phosphonooxypyruvate + NADH + H+ (R01513, EC 1.1.1.95). Catalysed by D-3-phosphoglycerate dehydrogenase / 2-oxoglutarate reductase: serA (PSPO_a2477).
- Glycerone phosphate <=> Methylglyoxal. Glycerone phosphate <=> Methylglyoxal + Orthophosphate (R01016, EC 4.2.3.3). Catalysed by methylglyoxal synthase: mgsA (PSPO_a1115).
- D-Ribose 5-phosphate <=> 5-Phospho-alpha-D-ribose 1-diphosphate. ATP + D-Ribose 5-phosphate <=> AMP + 5-Phospho-alpha-D-ribose 1-diphosphate (R01049, EC 2.7.6.1). Catalysed by ribose-phosphate pyrophosphokinase: prsA (PSPO_b1055).
- Glutaconyl-1-CoA <=> Crotonoyl-CoA. Glutaconyl-1-CoA <=> Crotonoyl-CoA + CO2 (R03028, EC 1.3.8.6, 7.2.4.5). Catalysed by carboxybiotin decarboxylase: oadB (PSPO_a2228).
- L-Serine <=> O-Acetyl-L-serine. L-Serine + Acetyl-CoA <=> O-Acetyl-L-serine + CoA (R00586, EC 2.3.1.30). Catalysed by serine O-acetyltransferase: cysE (PSPO_a2515).
- Hydrogen sulfide + O-Acetyl-L-serine <=> Acetate + L-Cysteine. O-Acetyl-L-serine + Hydrogen sulfide <=> L-Cysteine + Acetate (R00897, EC 2.5.1.47). Catalysed by cysteine synthase: cysK (PSPO_a1840), cysK (PSPO_b1290).
- L-Serine <=> 5,10-Methylenetetrahydromethanopterin. L-Serine + 5,6,7,8-Tetrahydromethanopterin <=> 5,10-Methylenetetrahydromethanopterin + Glycine + H2O (R09099, EC 2.1.2.1). Catalysed by glycine hydroxymethyltransferase: glyA.
- 2-Phospho-D-glycerate <=> 3-Phospho-D-glycerate (R01518, EC 5.4.2.12). Catalysed by 2,3-bisphosphoglycerate-independent phosphoglycerate mutase: gpmI (PSPO_a2400).
- alpha-D-Glucose 6-phosphate <=> beta-D-Fructose 6-phosphate (R02740, EC 5.3.1.9). Catalysed by glucose-6-phosphate isomerase: pgi.
- Homogentisate <=> 4-Maleylacetoacetate. Homogentisate + Oxygen <=> 4-Maleylacetoacetate (R02519, EC 1.13.11.5). Catalysed by homogentisate 1,2-dioxygenase: hmgA (PSPO_b0661).
- 4-Maleylacetoacetate <=> 4-Fumarylacetoacetate (R03181, EC 5.2.1.2). Catalysed by maleylacetoacetate isomerase: nagL (PSPO_b0660).
- 4-Hydroxybenzoate <=> Phenol. 4-Hydroxybenzoate <=> Phenol + CO2 (R01238, EC 4.1.1.61). Catalysed by flavin prenyltransferase: ubiX (PSPO_a2585).
- S-(Hydroxymethyl)glutathione <=> S-Formylglutathione. S-(Hydroxymethyl)glutathione + NAD+ <=> S-Formylglutathione + NADH + H+ (R06983, EC 1.1.1.284). Catalysed by S-(hydroxymethyl)glutathione dehydrogenase / alcohol dehydrogenase: frmA (PSPO_b1562).
- S-Formylglutathione <=> Formate. S-Formylglutathione + H2O <=> Formate + Glutathione (R00527, EC 3.1.2.12). Catalysed by S-formylglutathione hydrolase: frmB (PSPO_b1563).
- Coenzyme F420 <=> Coenzyme F420-3. ATP + Coenzyme F420 + L-Glutamate <=> ADP + Coenzyme F420-3 + Orthophosphate (R09401, EC 6.3.2.32). Catalysed by gamma-F420-2:alpha-L-glutamate ligase: cofF (PSPO_a0609).
- L-Aspartate 4-semialdehyde <=> (2S,4S)-4-Hydroxy-2,3,4,5-tetrahydrodipicolinate. L-Aspartate 4-semialdehyde + Pyruvate <=> (2S,4S)-4-Hydroxy-2,3,4,5-tetrahydrodipicolinate + H2O (R10147, EC 4.3.3.7). Catalysed by 4-hydroxy-tetrahydrodipicolinate synthase: dapA (PSPO_a2915), dapA (PSPO_b0813).
- 3-Hydroxypimeloyl-CoA <=> 3-Oxopimeloyl-CoA. 3-Hydroxypimeloyl-CoA + NAD+ <=> 3-Oxopimeloyl-CoA + NADH + H+ (R05305, EC 1.1.1.35). Catalysed by 3-hydroxyacyl-CoA dehydrogenase / enoyl-CoA hydratase / 3-hydroxybutyryl-CoA epimerase: fadJ; 3-hydroxyacyl-CoA dehydrogenase / enoyl-CoA hydratase / 3-hydroxybutyryl-CoA epimerase / enoyl-CoA isomerase: fadB.
- 3-Oxopimeloyl-CoA <=> Glutaryl-CoA. 3-Oxopimeloyl-CoA + CoA <=> Glutaryl-CoA + Acetyl-CoA (R05586, EC 2.3.1.16). Catalysed by acetyl-CoA acyltransferase: fadA.
- Ammonia <=> L-Glutamine. ATP + L-Glutamate + Ammonia <=> ADP + Orthophosphate + L-Glutamine (R00253, EC 6.3.1.2). Catalysed by glutamine synthetase: glnA (PSPO_a2923).
- Urate <=> 5-Hydroxyisourate. Urate + NADH + H+ + Oxygen <=> 5-Hydroxyisourate + NAD+ + H2O (R09514, EC 1.14.13.113). Catalysed by FAD-dependent urate hydroxylase: PSPO_b1793.
- Sulfate <=> Adenylyl sulfate. ADP + Sulfate <=> Orthophosphate + Adenylyl sulfate (R00530, EC 2.7.7.5). Catalysed by sulfate adenylyltransferase (ADP) / ATP adenylyltransferase: PSPO_a1127.
- 3'-Phosphoadenylyl sulfate <=> Adenylyl sulfate. 3'-Phosphoadenylyl sulfate + H2O <=> Adenylyl sulfate + Orthophosphate (R00508, EC 3.1.3.7). Catalysed by 3'(2'), 5'-bisphosphate nucleotidase: cysQ (PSPO_a0212).
- O-Succinyl-L-homoserine + Hydrogen sulfide <=> L-Homocysteine + Succinate (R01288, EC 2.5.1.48). Catalysed by cystathionine gamma-synthase: metB (PSPO_a2850).
- Thiosulfate <=> Sulfite. Thiosulfate + Cyanide ion <=> Sulfite + Thiocyanate (R01931, EC 2.8.1.1). Catalysed by thiosulfate/3-mercaptopyruvate sulfurtransferase: sseA (PSPO_a2706); thiosulfate sulfurtransferase: glpE (PSPO_a0744); thiosulfate sulfurtransferase: pspE (PSPO_a2277), PSPO_a3121.
- D-Glucose 1-phosphate <=> UDP-glucose. UTP + D-Glucose 1-phosphate <=> Diphosphate + UDP-glucose (R00289, EC 2.7.7.9). Catalysed by UTP--glucose-1-phosphate uridylyltransferase: galU (PSPO_a0452), galU (PSPO_a0861), galU (PSPO_a2028).
- UDP-glucose <=> UDP-glucuronate. UDP-glucose + H2O + 2 NAD+ <=> UDP-glucuronate + 2 NADH + 2 H+ (R00286, EC 1.1.1.22). Catalysed by UDPglucose 6-dehydrogenase: ugd (PSPO_b0972).
- O-Phospho-L-serine <=> L-Serine. O-Phospho-L-serine + H2O <=> L-Serine + Orthophosphate (R00582, EC 3.1.3.3). Catalysed by phosphoserine phosphatase: serB (PSPO_a2481).
- (R)-Lactate <=> Pyruvate. (R)-Lactate + NAD+ <=> Pyruvate + NADH + H+ (R00704, EC 1.1.1.28). Catalysed by D-lactate dehydrogenase: ldhA (PSPO_a1869).
- Ethanol <=> Acetaldehyde. Ethanol + NADP+ <=> Acetaldehyde + NADPH + H+ (R00746, EC 1.1.1.2). Catalysed by alcohol/geraniol dehydrogenase (NADP+): yjgB (PSPO_b0496).
- Ethanol <=> Acetaldehyde. Ethanol + NAD+ <=> Acetaldehyde + NADH + H+ (R00754, EC 1.1.1.1). Catalysed by S-(hydroxymethyl)glutathione dehydrogenase / alcohol dehydrogenase: frmA; alcohol dehydrogenase: yiaY (PSPO_b1395).
- D-Fructose 1-phosphate <=> Glycerone phosphate. D-Fructose 1-phosphate <=> Glycerone phosphate + D-Glyceraldehyde (R02568, EC 4.1.2.13). Catalysed by fructose-bisphosphate aldolase, class II: fbaA.
- D-Glucono-1,5-lactone <=> D-Gluconic acid. D-Glucono-1,5-lactone + H2O <=> D-Gluconic acid (R01519, EC 3.1.1.17). Catalysed by gluconolactonase: gnl (PSPO_b1254).
- beta-D-Glucose <=> beta-D-Glucose 6-phosphate. ATP + beta-D-Glucose <=> ADP + beta-D-Glucose 6-phosphate (R01600, EC 2.7.1.2). Catalysed by glucokinase: glk (PSPO_a1450); glucokinase: glk (PSPO_b1315).
- alpha-D-Glucose <=> alpha-D-Glucose 6-phosphate. ATP + alpha-D-Glucose <=> ADP + alpha-D-Glucose 6-phosphate (R01786, EC 2.7.1.2). Catalysed by glucokinase: glk; glucokinase: glk.
- D-Glucose 1-phosphate <=> alpha-D-Glucose 6-phosphate (R00959, EC 5.4.2.2). Catalysed by phosphoglucomutase: pgm (PSPO_a1575).
- Butanoyl-CoA <=> Crotonoyl-CoA. Butanoyl-CoA + NAD+ <=> Crotonoyl-CoA + NADH + H+ (R01171, EC 1.3.1.44). Catalysed by enoyl-[acyl-carrier protein] reductase / trans-2-enoyl-CoA reductase (NAD+): fabV (PSPO_a2425).
- Benzoyl phosphate <=> Benzoate. Benzoyl phosphate + H2O <=> Benzoate + Orthophosphate (R01421, EC 3.6.1.7). Catalysed by acylphosphatase: acyP (PSPO_a1396).
- Pyridoxamine <=> Pyridoxal. Pyridoxamine + H2O + Oxygen <=> Pyridoxal + Ammonia + Hydrogen peroxide (R01710, EC 1.4.3.5). Catalysed by pyridoxamine 5'-phosphate oxidase: pdxH (PSPO_a2486).
- Pyridoxine <=> Pyridoxal. Pyridoxine + Oxygen <=> Pyridoxal + Hydrogen peroxide (R01711, EC 1.4.3.5). Catalysed by pyridoxamine 5'-phosphate oxidase: pdxH.
- L-Homoserine <=> O-Phospho-L-homoserine. ATP + L-Homoserine <=> ADP + O-Phospho-L-homoserine (R01771, EC 2.7.1.39). Catalysed by homoserine kinase: thrB1 (PSPO_a0791).
- O-Phospho-L-homoserine <=> L-Threonine. O-Phospho-L-homoserine + H2O <=> L-Threonine + Orthophosphate (R01466, EC 4.2.3.1). Catalysed by threonine synthase: thrC (PSPO_a0792).
- L-Threonine <=> Glycine. L-Threonine <=> Glycine + Acetaldehyde (R00751, EC 4.1.2.48). Catalysed by threonine aldolase: ltaE (PSPO_b0230).
- L-Homoserine <=> L-Aspartate 4-semialdehyde. L-Homoserine + NAD+ <=> L-Aspartate 4-semialdehyde + NADH + H+ (R01773, EC 1.1.1.3). Catalysed by bifunctional aspartokinase / homoserine dehydrogenase 1: thrA; bifunctional aspartokinase / homoserine dehydrogenase 2: metL.
- L-Homoserine <=> L-Aspartate 4-semialdehyde. L-Homoserine + NADP+ <=> L-Aspartate 4-semialdehyde + NADPH + H+ (R01775, EC 1.1.1.3). Catalysed by bifunctional aspartokinase / homoserine dehydrogenase 1: thrA; bifunctional aspartokinase / homoserine dehydrogenase 2: metL.
- L-Homoserine <=> O-Succinyl-L-homoserine. Succinyl-CoA + L-Homoserine <=> CoA + O-Succinyl-L-homoserine (R01777, EC 2.3.1.46). Catalysed by homoserine O-acetyltransferase/O-succinyltransferase: metX (PSPO_b0102); homoserine O-succinyltransferase/O-acetyltransferase: metA (PSPO_a2529).
- epsilon-Caprolactone <=> 6-Hydroxyhexanoic acid. epsilon-Caprolactone + H2O <=> 6-Hydroxyhexanoic acid (R03751, EC 3.1.1.17). Catalysed by gluconolactonase: gnl.
- N-Succinyl-LL-2,6-diaminoheptanedioate <=> LL-2,6-Diaminoheptanedioate. N-Succinyl-LL-2,6-diaminoheptanedioate + H2O <=> Succinate + LL-2,6-Diaminoheptanedioate (R02734, EC 3.5.1.18). Catalysed by succinyl-diaminopimelate desuccinylase: dapE (PSPO_a1406).
- LL-2,6-Diaminoheptanedioate <=> meso-2,6-Diaminoheptanedioate (R02735, EC 5.1.1.7). Catalysed by diaminopimelate epimerase: dapF (PSPO_a0048).
- meso-2,6-Diaminoheptanedioate <=> L-Lysine. meso-2,6-Diaminoheptanedioate <=> L-Lysine + CO2 (R00451, EC 4.1.1.20). Catalysed by diaminopimelate decarboxylase: lysA (PSPO_a0049), lysA (PSPO_a2917).
- Geraniol <=> Geranial. Geraniol + NADP+ <=> Geranial + NADPH + H+ (R03581, EC 1.1.1.183). Catalysed by alcohol/geraniol dehydrogenase (NADP+): yjgB.
- 3-Hydroxy-3-(4-methylpent-3-en-1-yl)glutaryl-CoA <=> 7-Methyl-3-oxo-6-octenoyl-CoA. 3-Hydroxy-3-(4-methylpent-3-en-1-yl)glutaryl-CoA <=> 7-Methyl-3-oxo-6-octenoyl-CoA + Acetate (R08090, EC 4.1.3.4). Catalysed by hydroxymethylglutaryl-CoA lyase: hmgL (PSPO_a1618).
- 7-Methyl-3-oxo-6-octenoyl-CoA <=> 5-Methylhex-4-enoyl-CoA + Acetyl-CoA. 7-Methyl-3-oxo-6-octenoyl-CoA + CoA <=> 5-Methylhex-4-enoyl-CoA + Acetyl-CoA (R08091, EC 2.3.1.16). Catalysed by acetyl-CoA acyltransferase: fadA.
- (2E)-5-Methylhexa-2,4-dienoyl-CoA <=> 3-Hydroxy-5-methylhex-4-enoyl-CoA. (2E)-5-Methylhexa-2,4-dienoyl-CoA + H2O <=> 3-Hydroxy-5-methylhex-4-enoyl-CoA (R08093, EC 4.2.1.17). Catalysed by 3-hydroxyacyl-CoA dehydrogenase / enoyl-CoA hydratase / 3-hydroxybutyryl-CoA epimerase: fadJ; 3-hydroxyacyl-CoA dehydrogenase / enoyl-CoA hydratase / 3-hydroxybutyryl-CoA epimerase / enoyl-CoA isomerase: fadB.
- 3-Hydroxy-5-methylhex-4-enoyl-CoA <=> 5-Methyl-3-oxo-4-hexenoyl-CoA. 3-Hydroxy-5-methylhex-4-enoyl-CoA + NAD+ <=> 5-Methyl-3-oxo-4-hexenoyl-CoA + NADH + H+ (R08094, EC 1.1.1.35). Catalysed by 3-hydroxyacyl-CoA dehydrogenase / enoyl-CoA hydratase / 3-hydroxybutyryl-CoA epimerase: fadJ; 3-hydroxyacyl-CoA dehydrogenase / enoyl-CoA hydratase / 3-hydroxybutyryl-CoA epimerase / enoyl-CoA isomerase: fadB.
- 5-Methyl-3-oxo-4-hexenoyl-CoA <=> 3-Methylcrotonyl-CoA. 5-Methyl-3-oxo-4-hexenoyl-CoA + CoA <=> 3-Methylcrotonyl-CoA + Acetyl-CoA (R08095, EC 2.3.1.16). Catalysed by acetyl-CoA acyltransferase: fadA.
- 2-Aminoethylphosphonate <=> Phosphonoacetaldehyde. 2-Aminoethylphosphonate + Pyruvate <=> Phosphonoacetaldehyde + L-Alanine (R04152, EC 2.6.1.37). Catalysed by 2-aminoethylphosphonate-pyruvate transaminase: phnW (PSPO_b1181).
- O-Phospho-L-serine <=> 3-Phosphonooxypyruvate. O-Phospho-L-serine + 2-Oxoglutarate <=> 3-Phosphonooxypyruvate + L-Glutamate (R04173, EC 2.6.1.52). Catalysed by phosphoserine aminotransferase: serC (PSPO_a1661).
- 2,3,4,5-Tetrahydrodipicolinate <=> (2S,4S)-4-Hydroxy-2,3,4,5-tetrahydrodipicolinate. 2,3,4,5-Tetrahydrodipicolinate + NAD+ + H2O <=> (2S,4S)-4-Hydroxy-2,3,4,5-tetrahydrodipicolinate + NADH + H+ (R04198, EC 1.17.1.8). Catalysed by 4-hydroxy-tetrahydrodipicolinate reductase: dapB (PSPO_b1306).
- 2,3,4,5-Tetrahydrodipicolinate <=> (2S,4S)-4-Hydroxy-2,3,4,5-tetrahydrodipicolinate. 2,3,4,5-Tetrahydrodipicolinate + NADP+ + H2O <=> (2S,4S)-4-Hydroxy-2,3,4,5-tetrahydrodipicolinate + NADPH + H+ (R04199, EC 1.17.1.8). Catalysed by 4-hydroxy-tetrahydrodipicolinate reductase: dapB.
- Protoanemonin <=> cis-Acetylacrylate. Protoanemonin + H2O <=> cis-Acetylacrylate (R05510, EC 3.1.1.45). Catalysed by carboxymethylenebutenolidase: PSPO_b0998.
- 2,3,4,5-Tetrahydrodipicolinate <=> N-Succinyl-2-L-amino-6-oxoheptanedioate. Succinyl-CoA + 2,3,4,5-Tetrahydrodipicolinate + H2O <=> CoA + N-Succinyl-2-L-amino-6-oxoheptanedioate (R04365, EC 2.3.1.117). Catalysed by 2,3,4,5-tetrahydropyridine-2,6-dicarboxylate N-succinyltransferase: dapD (PSPO_a2127), dapD (PSPO_a2916).
- N-Succinyl-LL-2,6-diaminoheptanedioate <=> N-Succinyl-2-L-amino-6-oxoheptanedioate. N-Succinyl-LL-2,6-diaminoheptanedioate + 2-Oxoglutarate <=> N-Succinyl-2-L-amino-6-oxoheptanedioate + L-Glutamate (R04475, EC 2.6.1.17). Catalysed by acetylornithine/N-succinyldiaminopimelate aminotransferase: argD (PSPO_a2827), argD (PSPO_b0825).
- cis-4-Carboxymethylenebut-2-en-4-olide <=> 2-Maleylacetate. cis-4-Carboxymethylenebut-2-en-4-olide + H2O <=> 2-Maleylacetate (R03893, EC 3.1.1.45). Catalysed by carboxymethylenebutenolidase: PSPO_b0998.
- trans-3-Chloro-2-propene-1-ol <=> trans-3-Chloroallyl aldehyde. trans-3-Chloro-2-propene-1-ol + NAD+ <=> trans-3-Chloroallyl aldehyde + NADH + H+ (R05233, EC 1.1.1.1). Catalysed by S-(hydroxymethyl)glutathione dehydrogenase / alcohol dehydrogenase: frmA; alcohol dehydrogenase: yiaY.
- cis-3-Chloro-2-propene-1-ol <=> cis-3-Chloroallyl aldehyde. cis-3-Chloro-2-propene-1-ol + NAD+ <=> cis-3-Chloroallyl aldehyde + NADH + H+ (R05234, EC 1.1.1.1). Catalysed by S-(hydroxymethyl)glutathione dehydrogenase / alcohol dehydrogenase: frmA; alcohol dehydrogenase: yiaY.
- Benzoylacetyl-CoA <=> Benzoyl-CoA. Benzoylacetyl-CoA + CoA <=> Benzoyl-CoA + Acetyl-CoA (R05506, EC 2.3.1.16). Catalysed by acetyl-CoA acyltransferase: fadA.
- cis-2-Chloro-4-carboxymethylenebut-2-en-1,4-olide <=> 2-Chloromaleylacetate. cis-2-Chloro-4-carboxymethylenebut-2-en-1,4-olide + H2O <=> 2-Chloromaleylacetate (R05511, EC 3.1.1.45). Catalysed by carboxymethylenebutenolidase: PSPO_b0998.
- trans-4-Carboxymethylenebut-2-en-4-olide <=> 2-Maleylacetate. trans-4-Carboxymethylenebut-2-en-4-olide + H2O <=> 2-Maleylacetate (R06838, EC 3.1.1.45). Catalysed by carboxymethylenebutenolidase: PSPO_b0998.
- Biuret <=> Urea-1-carboxylate. Biuret + H2O <=> Urea-1-carboxylate + Ammonia (R05563, EC 3.5.1.84). Catalysed by biuret amidohydrolase: PSPO_b1364.
- 2,5-Dichloro-carboxymethylenebut-2-en-4-olide <=> 2,5-Dichloro-4-oxohex-2-enedioate. 2,5-Dichloro-carboxymethylenebut-2-en-4-olide + H2O <=> 2,5-Dichloro-4-oxohex-2-enedioate (R06835, EC 3.1.1.45). Catalysed by carboxymethylenebutenolidase: PSPO_b0998.
- 1-Hydroxymethylnaphthalene <=> 1-Naphthaldehyde. 1-Hydroxymethylnaphthalene + NAD+ <=> 1-Naphthaldehyde + NADH + H+ (R06917, EC 1.1.1.1). Catalysed by S-(hydroxymethyl)glutathione dehydrogenase / alcohol dehydrogenase: frmA; alcohol dehydrogenase: yiaY.
- (2-Naphthyl)methanol <=> 2-Naphthaldehyde. (2-Naphthyl)methanol + NAD+ <=> 2-Naphthaldehyde + NADH + H+ (R06927, EC 1.1.1.1). Catalysed by S-(hydroxymethyl)glutathione dehydrogenase / alcohol dehydrogenase: frmA; alcohol dehydrogenase: yiaY.
- Trinitrotoluene <=> 4-Hydroxylamino-2,6-dinitrotoluene. Trinitrotoluene + 2 NADPH + 2 H+ <=> 4-Hydroxylamino-2,6-dinitrotoluene + 2 NADP+ + H2O (R08014, EC 1.-.-.-). Catalysed by N-ethylmaleimide reductase: PSPO_b0755, PSPO_b1618, nemA (PSPO_b1662).
- Trinitrotoluene <=> 4-Hydroxylamino-2,6-dinitrotoluene. Trinitrotoluene + 2 NADH + 2 H+ <=> 4-Hydroxylamino-2,6-dinitrotoluene + 2 NAD+ + H2O (R08017, EC 1.-.-.-). Catalysed by N-ethylmaleimide reductase: PSPO_b0755, PSPO_b1618, nemA.
- Trinitrotoluene <=> 2-Hydroxylamino-4,6-dinitrotoluene. Trinitrotoluene + 2 NADH + 2 H+ <=> 2-Hydroxylamino-4,6-dinitrotoluene + 2 NAD+ + H2O (R08042, EC 1.-.-.-). Catalysed by N-ethylmaleimide reductase: PSPO_b0755, PSPO_b1618, nemA.
- Nerol <=> cis-Citral. Nerol + NADP+ <=> cis-Citral + NADPH + H+ (R08083, EC 1.1.1.183). Catalysed by alcohol/geraniol dehydrogenase (NADP+): yjgB.
- 5-Fluoromuconolactone <=> 2-Maleylacetate. 5-Fluoromuconolactone + H2O <=> 2-Maleylacetate + Hydrofluoric acid (R08120, EC 3.1.1.45). Catalysed by carboxymethylenebutenolidase: PSPO_b0998.
- 4-Fluoromuconolactone <=> 2-Maleylacetate. 4-Fluoromuconolactone + H2O <=> 2-Maleylacetate + Hydrofluoric acid (R08121, EC 3.1.1.45). Catalysed by carboxymethylenebutenolidase: PSPO_b0998.
- 2,3,5-Trichlorodienelactone <=> 2,3,5-Trichloromaleylacetate. 2,3,5-Trichlorodienelactone + H2O <=> 2,3,5-Trichloromaleylacetate (R09136, EC 3.1.1.45). Catalysed by carboxymethylenebutenolidase: PSPO_b0998.
- 3-Chloro-2-methyldienelactone <=> 3-Chloro-2-methylmaleylacetate. 3-Chloro-2-methyldienelactone + H2O <=> 3-Chloro-2-methylmaleylacetate (R09220, EC 3.1.1.45). Catalysed by carboxymethylenebutenolidase: PSPO_b0998.
- 2-Chloro-5-methyl-cis-dienelactone <=> 2-Chloro-5-methylmaleylacetate. 2-Chloro-5-methyl-cis-dienelactone + H2O <=> 2-Chloro-5-methylmaleylacetate (R09222, EC 3.1.1.45). Catalysed by carboxymethylenebutenolidase: PSPO_b0998.
- 3,24-Dioxocholest-4-en-26-oyl-CoA <=> 3-Oxochol-4-en-24-oyl-CoA. 3,24-Dioxocholest-4-en-26-oyl-CoA + CoA <=> 3-Oxochol-4-en-24-oyl-CoA + Propanoyl-CoA (R13467, EC 2.3.1.16). Catalysed by acetyl-CoA acyltransferase: fadA.
- 3,22-Dioxochol-4-en-24-oyl-CoA <=> 3-Oxopregnene-20-carboxyl-CoA. 3,22-Dioxochol-4-en-24-oyl-CoA + CoA <=> 3-Oxopregnene-20-carboxyl-CoA + Acetyl-CoA (R13471, EC 2.3.1.16). Catalysed by acetyl-CoA acyltransferase: fadA.
- 3-[(3aS,4S,5R,7aS)-5-Hydroxy-7a-methyl-1-oxooctahydro-1H-inden-4-yl]-3-oxopropanoyl-CoA <=> (3aS,4S,5R,7aS)-5-Hydroxy-7a-methyl-1-oxooctahydro-1H-indene-4-carboxyl-CoA + Acetyl-CoA. 3-[(3aS,4S,5R,7aS)-5-Hydroxy-7a-methyl-1-oxooctahydro-1H-inden-4-yl]-3-oxopropanoyl-CoA + CoA <=> (3aS,4S,5R,7aS)-5-Hydroxy-7a-methyl-1-oxooctahydro-1H-indene-4-carboxyl-CoA + Acetyl-CoA (R13479, EC 2.3.1.16). Catalysed by acetyl-CoA acyltransferase: fadA.
- 9-Carboxy-6-methyl-3,7-dioxononanoyl-CoA <=> 7-Carboxy-4-methyl-5-oxoheptanoyl-CoA. 9-Carboxy-6-methyl-3,7-dioxononanoyl-CoA + CoA <=> 7-Carboxy-4-methyl-5-oxoheptanoyl-CoA + Acetyl-CoA (R13483, EC 2.3.1.16). Catalysed by acetyl-CoA acyltransferase: fadA.

Other genes on the map
- fdx (PSPO_a2548): ferredoxin, 2Fe-2S [K04755]

Modules complete in this genome
- Pentose phosphate pathway (Pentose phosphate cycle) (M00004)
- Pentose phosphate pathway, oxidative phase, glucose-6P => ribulose-5P (M00006)
- Pentose phosphate pathway, non-oxidative phase, fructose-6P => ribose-5P (M00007)
- Entner-Doudoroff pathway, glucose-6P => glyceraldehyde-3P + pyruvate (M00008)
- Assimilatory sulfate reduction, sulfate => H2S (M00176)
- Phosphate acetyltransferase-acetate kinase pathway, acetyl-CoA => acetate (M00579)
- CAM (Crassulacean acid metabolism), dark (M00168)
- Methylcitrate cycle (M00982)

Related pathways
- Glycolysis / Gluconeogenesis; Citrate cycle (TCA cycle); Pentose phosphate pathway; Fructose and mannose metabolism; Ascorbate and aldarate metabolism; Purine metabolism; Glycine, serine and threonine metabolism; Lysine biosynthesis; Lysine degradation; Tyrosine metabolism; Phenylalanine metabolism; Chlorocyclohexane and chlorobenzene degradation; Benzoate degradation; Fluorobenzoate degradation; Phosphonate and phosphinate metabolism; Inositol phosphate metabolism; Pyruvate metabolism; Toluene degradation; Chloroalkane and chloroalkene degradation; Naphthalene degradation; Aminobenzoate degradation; Glyoxylate and dicarboxylate metabolism; Nitrotoluene degradation; Styrene degradation; Methane metabolism; Carbon fixation by Calvin cycle; Other carbon fixation pathways; Vitamin B6 metabolism; Nicotinate and nicotinamide metabolism; Pinene, camphor and geraniol degradation; Nitrogen metabolism; Sulfur metabolism; Caprolactam degradation
